511145.12.PATRIC.KEGGprot.bhi (csbl/cdifficile_diet_interactions): Peptidoglycan biosynthesis
Organism: an organism or community that the file does not name
8 reactions and 12 genes.
The model file names no subsystems; reactions are grouped by the subsystem or pathway that their identifiers have in BiGG, VMH, KEGG or MetaCyc, so a group may be only a fragment of its pathway.
The model names genes by KEGG entries, such as cari:FNU76_10650. These are probably homologs, not this organism's own genes.

- Bactoprenyl diphosphate + H2O → Phosphate + 2 H+ + Undecaprenylphosphate in the cytosol. Undecaprenyl-diphosphate phosphohydrolase (EC 3.6.1.27), encoded by cari:FNU76_10650 or psed:DM292_00360 or ecoh:ECRM13516_3820 or tmai:FVE67_06405 or eco:b0841.
- UDPMurAc(oyl-L-Ala-D-gamma-Glu-L-Lys-D-Ala-D-Ala) + Undecaprenylphosphate ⇌ MurAc(oyl-L-Ala-D-gamma-Glu-L-Lys-D-Ala-D-Ala)-diphospho- undecaprenol + UMP in the cytosol. Udpmurac(Oyl-L-Ala-D-Gamma-Glu-L-Lys-D-Ala-D-Ala):Undecaprenyl-Phosphate Phospho-N-Acetylmuramoyl-Pentapeptide-Transferase (EC 2.7.8.13), encoded by eco:b0087.
- Undecaprenylphosphate + UDP-N-acetylmuramoyl-L-alanyl-D-glutamyl-6-carboxy-L-lysyl-D-alanyl- D-alanine ⇌ UMP + Undecaprenyl-diphospho-N-acetylmuramoyl-L-alanyl-D-glutamyl-meso-2-6-diaminopimeloyl-D-alanyl-D-alanine in the cytosol. Udp-N-Acetylmuramoyl-L-Alanyl-Gamma-D-Glutamyl-Meso-2,6-Diaminopimeloyl-D-Alanyl-D-Alanine:Undecaprenyl-Phosphate Phospho-N-Acetylmuramoyl-Pentapeptide-Transferase (EC 2.7.8.13), encoded by eco:b0087.
- Undecaprenyl-diphospho-N-acetylmuramoyl-L-alanyl-D-glutamyl-meso-2-6-diaminopimeloyl-D-alanyl-D-alanine + UDP-N-acetylglucosamine ⇌ Undecaprenyl-diphospho-N-acetylmuramoyl--N-acetylglucosamine-L-ala-D-glu-meso-2-6-diaminopimeloyl-D-ala-D-ala + UDP in the cytosol. Udp-N-Acetyl-D-Glucosamine:Undecaprenyl-Diphospho-N-Acetylmuramoyl-L-Alanyl-Gamma-D-Glutamyl-Meso-2,6-Diaminopimeloyl-D-Alanyl-D-Alanine 4-Beta-N-Acetylglucosaminlytransferase (EC 2.4.1.227), encoded by elp:P12B_c0082 or lxy:O159_16300.
- MurAc(oyl-L-Ala-D-gamma-Glu-L-Lys-D-Ala-D-Ala)-diphospho- undecaprenol + UDP-N-acetylglucosamine ⇌ Undecaprenyl-diphospho-N-acetylmuramoyl-(N-acetylglucosamine)-L-alanyl-gamma-D-glutamyl-L-lysyl-D-alanyl-D-alanine + UDP in the cytosol. Udp-N-Acetyl-D-Glucosamine:N-Acetyl-Alpha-D-Muramyl(Oyl-L-Ala-Gamma-D-Glu-L-Lys-D-Ala-D-Ala)-Diphosphoundecaprenol 4-Beta-N-Acetylglucosaminlytransferase (EC 2.4.1.227), encoded by elp:P12B_c0082 or lxy:O159_16300.
- UDP-N-acetylmuramoyl-L-alanyl-D-glutamyl-L-lysine + ATP + Ala-Ala ⇌ UDP-N-acetylmuramoyl-L-alanyl-D-glutamyl-L-lysyl-D-alanyl-D-alanine + ADP + Phosphate + H+ in the cytosol. Udp-N-Acetylmuramoyl-L-Alanyl-D-Glutamyl-L-Lysine:Alanyl-D-Alanine Ligase (Adp-Forming) (EC 6.3.2.10), encoded by net:Neut_0908 or eco:b0086 or hmo:HM1_1592 or halk:CUU95_12670.
- ATP + L-Lysine + UDP-N-acetylmuramoyl-L-alanyl-D-glutamate → UDP-N-acetylmuramoyl-L-alanyl-gamma-D-glutamyl-L-lysine + ADP + Phosphate + H+ in the cytosol. UDP-N-acetylmuramoyl-L-alanyl-D-glutamate:L-lysine ligase (EC 6.3.2.7), no gene assigned.
- ATP + Ala-Ala + UDP-N-acetylmuramoyl-L-alanyl-gamma-D-glutamyl-L-lysine → UDPMurAc(oyl-L-Ala-D-gamma-Glu-L-Lys-D-Ala-D-Ala) + ADP + Phosphate + H+ in the cytosol. UDP-N-acetylmuramoyl-L-alanyl-D-glutamyl-L-lysine:alanyl-D-alanine (EC 6.3.2.10), no gene assigned.